One subsystem of KBase model GCF_000568815.1, a genome-scale metabolic model of Sulfurospirillum multivorans DSM 12446: 12 reactions and 11 genes.
The model file names no subsystems; reactions are grouped by the subsystem or pathway that their identifiers have in BiGG, VMH, KEGG or MetaCyc, so a group may be only a fragment of its pathway.

- Acetyl-CoA + L-Serine => CoA + O-Acetyl-L-serine in the cytosol. acetyl-CoA:L-serine O-acetyltransferase (EC 2.3.1.30), encoded by SMUL_RS08220.
- H2S + O-Acetyl-L-serine => Acetate + L-Cysteine in the cytosol. O3-acetyl-L-serine:hydrogen-sulfide 2-amino-2-carboxyethyltransferase (EC 2.5.1.47, 2.5.1.65), encoded by SMUL_RS09510.
- H2S + O-Succinyl-L-homoserine => Succinate + Homocysteine in the cytosol. O4-succinyl-L-homoserine:hydrogen sulfide S-(3-amino-3-carboxypropyl)transferase (EC 2.5.1.-, 2.5.1.48), encoded by SMUL_RS09500 and SMUL_RS15420.
- S-Adenosyl-L-methionine + Homocysteine <=> S-Adenosyl-homocysteine + L-Methionine + H+ in the cytosol. S-Adenosyl-L-methionine:L-homocysteine S-methyltransferase (EC 2.1.1.10), encoded by SMUL_RS06070.
- Homocysteine + 5-Methyltetrahydropteroyltri-L-glutamate <=> L-Methionine + Tetrahydropteroyltri-L-glutamate in the cytosol. 5-Methyltetrahydropteroyltri-L-glutamate:L-homocysteine S-methyltransferase (EC 2.1.1.14), encoded by SMUL_RS05205.
- H2O + ATP + L-Methionine => Phosphate + PPi + S-Adenosyl-L-methionine + H+ in the cytosol. ATP:L-methionine S-adenosyltransferase (EC 2.5.1.6), encoded by SMUL_RS11280.
- H2O + L-Methionine + trdox <=> L-Methionine S-oxide + trdrd in the cytosol. L-methionine:oxidized-thioredoxin S-oxidoreductase (EC 1.8.4.13, 1.8.4.14), encoded by SMUL_RS00800.
- H2S2O3 + O-Acetyl-L-homoserine + trdrd => Acetate + H+ + Sulfite + Homocysteine + trdox in the cytosol. O-acetyl-L-homoserine acetate-lyase (L-homocysteine forming), encoded by SMUL_RS09500 and SMUL_RS15420.
- Homocysteine + 5-Methyltetrahydrofolate <=> L-Methionine + Tetrahydrofolate in the cytosol. 5-Methyltetrahydrofolate:L-homocysteine S-methyltransferase (EC 2.1.1.13), encoded by SMUL_RS10615.
- ATP + 5-Methylthio-D-ribose <=> ADP + H+ + methylthioribose-1-phosphate in the cytosol. ATP:S5-methyl-5-thio-D-ribose 1-phosphotransferase (EC 2.7.1.100), encoded by SMUL_RS04480.
- Acetyl-CoA + L-Homoserine => CoA + O-Acetyl-L-homoserine in the cytosol. Acetyl-CoA:L-homoserine O-acetyltransferase (EC 2.3.1.31), encoded by SMUL_RS03280.
- H2S + O-Acetyl-L-homoserine => Acetate + Homocysteine in the cytosol. O-acetyl-L-homoserine:hydrogen sulfide S-(3-amino-3-carboxypropyl)transferase (EC 2.5.1.49, 4.2.99.10), encoded by SMUL_RS09500 and SMUL_RS15420.

Subsystem: Cysteine and methionine metabolism